A KEGG organism pathway
Organism: Leptidea sinapis (Wood White) (Eukaryotes > Animals > Insects > Lepidoptera) (part 2 of 9)
The steps and any description are KEGG's general ones. This genome's genes are matched to them by orthology.

Reaction sequence 6
Step 3: 6-Phospho-D-gluconate <=> D-Ribulose 5-phosphate. 6-Phospho-D-gluconate + NADP+ <=> D-Ribulose 5-phosphate + CO2 + NADPH + H+ (R01528, EC 1.1.1.44). Catalysed by 6-phosphogluconate dehydrogenase: Pgd (126971395). Alternatively: 6-Phospho-D-gluconate + NAD+ <=> D-Ribulose 5-phosphate + CO2 + NADH + H+ (R10221, EC 1.1.1.343). Catalysed by 6-phosphogluconate dehydrogenase: Pgd.
Step 4: D-Ribulose 5-phosphate <=> D-Xylulose 5-phosphate (R01529, EC 5.1.3.1). Catalysed by ribulose-phosphate 3-epimerase: Rpe (126980005).
Step 5: From the product of step 3: D-Ribulose 5-phosphate <=> D-Ribose 5-phosphate. D-Ribose 5-phosphate <=> D-Ribulose 5-phosphate (R01056, EC 5.3.1.6). Catalysed by ribose 5-phosphate isomerase A: Rpi (126969779).
Step 6: D-Ribose 5-phosphate + D-Xylulose 5-phosphate <=> Sedoheptulose 7-phosphate + D-Glyceraldehyde 3-phosphate. Sedoheptulose 7-phosphate + D-Glyceraldehyde 3-phosphate <=> D-Ribose 5-phosphate + D-Xylulose 5-phosphate (R01641, EC 2.2.1.1). Catalysed by transketolase: 126977042.
Step 7: Sedoheptulose 7-phosphate + D-Glyceraldehyde 3-phosphate <=> D-Erythrose 4-phosphate + D-Fructose 6-phosphate (R08575, EC 2.2.1.2). Catalysed by transaldolase: Taldo (126970049).
Step 8: D-Erythrose 4-phosphate + D-Xylulose 5-phosphate <=> D-Fructose 6-phosphate + D-Glyceraldehyde 3-phosphate. D-Fructose 6-phosphate + D-Glyceraldehyde 3-phosphate <=> D-Erythrose 4-phosphate + D-Xylulose 5-phosphate (R01067, EC 2.2.1.1). Catalysed by transketolase: 126977042.
Step 9: D-Fructose 6-phosphate <=> alpha-D-Glucose 6-phosphate. alpha-D-Glucose 6-phosphate <=> D-Fructose 6-phosphate (R13199, EC 5.3.1.9). Catalysed by glucose-6-phosphate isomerase: Pgi (126969750).
Step 10: alpha-D-Glucose 6-phosphate <=> beta-D-Glucose 6-phosphate (R02739, EC 5.1.3.15, 5.3.1.9). Catalysed by glucose-6-phosphate 1-epimerase: 126977302; glucose-6-phosphate isomerase: Pgi.

Reaction sequence 7
Step 1: alpha-D-Glucose <=> alpha-D-Glucose 6-phosphate. ATP + alpha-D-Glucose <=> ADP + alpha-D-Glucose 6-phosphate (R01786, EC 2.7.1.1). Catalysed by hexokinase: 126974776, Hex-A (126975346). Alternatively: alpha-D-Glucose + ADP <=> alpha-D-Glucose 6-phosphate + AMP (R09085, EC 2.7.1.147). Catalysed by ADP-dependent glucokinase: 126974278.
Step 2: alpha-D-Glucose 6-phosphate <=> D-Fructose 6-phosphate. Reaction R13199 (Pgi), as in step 9 of reaction sequence 6.
Step 3: D-Fructose 6-phosphate <=> D-Fructose 1,6-bisphosphate. ATP + D-Fructose 6-phosphate <=> ADP + D-Fructose 1,6-bisphosphate (R00756, EC 2.7.1.11). Catalysed by 6-phosphofructokinase 1: Pfk (126966386).
Step 4: D-Fructose 1,6-bisphosphate <=> Glycerone phosphate + D-Glyceraldehyde 3-phosphate (R01068, EC 4.1.2.13). Catalysed by fructose-bisphosphate aldolase, class I: 126967380, 126967382.
Step 5: Glycerone phosphate <=> D-Glyceraldehyde 3-phosphate. D-Glyceraldehyde 3-phosphate <=> Glycerone phosphate (R01015, EC 5.3.1.1). Catalysed by triosephosphate isomerase (TIM): Tpi (126966179).
Step 6: D-Glyceraldehyde 3-phosphate <=> 3-Phospho-D-glyceroyl phosphate. D-Glyceraldehyde 3-phosphate + Orthophosphate + NAD+ <=> 3-Phospho-D-glyceroyl phosphate + NADH + H+ (R01061, EC 1.2.1.12). Catalysed by glyceraldehyde 3-phosphate dehydrogenase (phosphorylating): 126965992.
Step 7: 3-Phospho-D-glyceroyl phosphate <=> 3-Phospho-D-glycerate. ATP + 3-Phospho-D-glycerate <=> ADP + 3-Phospho-D-glyceroyl phosphate (R01512, EC 2.7.2.3). Catalysed by phosphoglycerate kinase: Pgk (126971847).
Step 8: 3-Phospho-D-glycerate <=> 2-Phospho-D-glycerate. 2-Phospho-D-glycerate <=> 3-Phospho-D-glycerate (R01518, EC 5.4.2.11). Catalysed by 2,3-bisphosphoglycerate-dependent phosphoglycerate mutase: Pglym (126967257).
Step 9: 2-Phospho-D-glycerate <=> Phosphoenolpyruvate. 2-Phospho-D-glycerate <=> Phosphoenolpyruvate + H2O (R00658, EC 4.2.1.11). Catalysed by enolase 1/2/3: Eno (126975958), 126978771.
Step 10: Phosphoenolpyruvate <=> Pyruvate. ATP + Pyruvate <=> ADP + Phosphoenolpyruvate (R00200, EC 2.7.1.40). Catalysed by pyruvate kinase: 126967174, 126967175, 126968919, 126979708.

Reaction sequence 8 (genes listed for only part of it)
Step 1: 5-Phospho-alpha-D-ribose 1-diphosphate + L-Glutamine <=> 5-Phosphoribosylamine. 5-Phosphoribosylamine + Diphosphate + L-Glutamate <=> L-Glutamine + 5-Phospho-alpha-D-ribose 1-diphosphate + H2O (R01072, EC 2.4.2.14). Catalysed by amidophosphoribosyltransferase: 126964646.
Step 2: 5-Phosphoribosylamine <=> 5'-Phosphoribosylglycinamide. ATP + 5-Phosphoribosylamine + Glycine <=> ADP + Orthophosphate + 5'-Phosphoribosylglycinamide (R04144, EC 6.3.4.13). Catalysed by phosphoribosylamine--glycine ligase / phosphoribosylglycinamide formyltransferase / phosphoribosylformylglycinamidine cyclo-ligase: Gart (126972745).
Step 3: 5'-Phosphoribosylglycinamide <=> 5'-Phosphoribosyl-N-formylglycinamide. 10-Formyltetrahydrofolate + 5'-Phosphoribosylglycinamide <=> Tetrahydrofolate + 5'-Phosphoribosyl-N-formylglycinamide (R04325, EC 2.1.2.2). Catalysed by phosphoribosylamine--glycine ligase / phosphoribosylglycinamide formyltransferase / phosphoribosylformylglycinamidine cyclo-ligase: Gart.
Step 4: 5'-Phosphoribosyl-N-formylglycinamide <=> 2-(Formamido)-N1-(5'-phosphoribosyl)acetamidine. ATP + 5'-Phosphoribosyl-N-formylglycinamide + L-Glutamine + H2O <=> ADP + Orthophosphate + 2-(Formamido)-N1-(5'-phosphoribosyl)acetamidine + L-Glutamate (R04463, EC 6.3.5.3). Catalysed by phosphoribosylformylglycinamidine synthase: Pfas (126968449).
Step 5: 2-(Formamido)-N1-(5'-phosphoribosyl)acetamidine <=> Aminoimidazole ribotide. ATP + 2-(Formamido)-N1-(5'-phosphoribosyl)acetamidine <=> ADP + Orthophosphate + Aminoimidazole ribotide (R04208, EC 6.3.3.1). Catalysed by phosphoribosylamine--glycine ligase / phosphoribosylglycinamide formyltransferase / phosphoribosylformylglycinamidine cyclo-ligase: Gart.
Step 6: Aminoimidazole ribotide <=> 5-Carboxyamino-1-(5-phospho-D-ribosyl)imidazole. Reaction R07404. No gene is listed for this step.
Step 7: 5-Carboxyamino-1-(5-phospho-D-ribosyl)imidazole <=> 1-(5-Phospho-D-ribosyl)-5-amino-4-imidazolecarboxylate. Reaction R07405. No gene is listed for this step.
* Alternative to steps 6-7: Aminoimidazole ribotide <=> 1-(5-Phospho-D-ribosyl)-5-amino-4-imidazolecarboxylate. 1-(5-Phospho-D-ribosyl)-5-amino-4-imidazolecarboxylate <=> Aminoimidazole ribotide + CO2 (R04209, EC 4.1.1.21). Catalysed by phosphoribosylaminoimidazole carboxylase / phosphoribosylaminoimidazole-succinocarboxamide synthase: Paics (126964659).
Step 8: 1-(5-Phospho-D-ribosyl)-5-amino-4-imidazolecarboxylate <=> 1-(5'-Phosphoribosyl)-5-amino-4-(N-succinocarboxamide)-imidazole. ATP + 1-(5-Phospho-D-ribosyl)-5-amino-4-imidazolecarboxylate + L-Aspartate <=> ADP + Orthophosphate + 1-(5'-Phosphoribosyl)-5-amino-4-(N-succinocarboxamide)-imidazole (R04591, EC 6.3.2.6). Catalysed by phosphoribosylaminoimidazole carboxylase / phosphoribosylaminoimidazole-succinocarboxamide synthase: Paics.
Step 9: 1-(5'-Phosphoribosyl)-5-amino-4-(N-succinocarboxamide)-imidazole <=> 1-(5'-Phosphoribosyl)-5-amino-4-imidazolecarboxamide. 1-(5'-Phosphoribosyl)-5-amino-4-(N-succinocarboxamide)-imidazole <=> Fumarate + 1-(5'-Phosphoribosyl)-5-amino-4-imidazolecarboxamide (R04559, EC 4.3.2.2). Catalysed by adenylosuccinate lyase: Adsl (126978579).
Step 10: 1-(5'-Phosphoribosyl)-5-amino-4-imidazolecarboxamide <=> 1-(5'-Phosphoribosyl)-5-formamido-4-imidazolecarboxamide. 10-Formyltetrahydrofolate + 1-(5'-Phosphoribosyl)-5-amino-4-imidazolecarboxamide <=> Tetrahydrofolate + 1-(5'-Phosphoribosyl)-5-formamido-4-imidazolecarboxamide (R04560, EC 2.1.2.3). Catalysed by phosphoribosylaminoimidazolecarboxamide formyltransferase / IMP cyclohydrolase: 126964826.
Step 11: 1-(5'-Phosphoribosyl)-5-formamido-4-imidazolecarboxamide <=> IMP. IMP + H2O <=> 1-(5'-Phosphoribosyl)-5-formamido-4-imidazolecarboxamide (R01127, EC 3.5.4.10). Catalysed by phosphoribosylaminoimidazolecarboxamide formyltransferase / IMP cyclohydrolase: 126964826.

Reaction sequence 9
Step 1: L-Lysine <=> N6-(L-1,3-Dicarboxypropyl)-L-lysine. N6-(L-1,3-Dicarboxypropyl)-L-lysine + NADP+ + H2O <=> L-Lysine + 2-Oxoglutarate + NADPH + H+ (R00716, EC 1.5.1.8). Catalysed by alpha-aminoadipic semialdehyde synthase: LKRSDH (126971766).
Step 2: N6-(L-1,3-Dicarboxypropyl)-L-lysine <=> L-2-Aminoadipate 6-semialdehyde. N6-(L-1,3-Dicarboxypropyl)-L-lysine + NAD+ + H2O <=> L-Glutamate + L-2-Aminoadipate 6-semialdehyde + NADH + H+ (R02313, EC 1.5.1.9). Catalysed by alpha-aminoadipic semialdehyde synthase: LKRSDH.
Step 3: L-2-Aminoadipate 6-semialdehyde <=> L-2-Aminoadipate. L-2-Aminoadipate 6-semialdehyde + NAD+ + H2O <=> L-2-Aminoadipate + NADH + H+ (R03102, EC 1.2.1.31). Catalysed by aldehyde dehydrogenase family 7 member A1: Aldh7A1 (126969069). Alternatively: L-2-Aminoadipate 6-semialdehyde + NADP+ + H2O <=> L-2-Aminoadipate + NADPH + H+ (R03103, EC 1.2.1.31). Catalysed by aldehyde dehydrogenase family 7 member A1: Aldh7A1.
Step 4: L-2-Aminoadipate <=> 2-Oxoadipate. L-2-Aminoadipate + 2-Oxoglutarate <=> 2-Oxoadipate + L-Glutamate (R01939, EC 2.6.1.39). Catalysed by kynurenine/2-aminoadipate aminotransferase: 126969239.
Step 5: 2-Oxoadipate + Enzyme N6-(lipoyl)lysine => [Dihydrolipoyllysine-residue succinyltransferase] S-glutaryldihydrolipoyllysine. 2-Oxoadipate + Enzyme N6-(lipoyl)lysine <=> [Dihydrolipoyllysine-residue succinyltransferase] S-glutaryldihydrolipoyllysine + CO2 (R01940, EC 1.2.4.-). Catalysed by 2-oxoadipate dehydrogenase E1 component: 126976125. Alternatively: 2-Oxoadipate + Thiamin diphosphate <=> 4-Carboxy-1-hydroxybutyryl-ThPP + CO2 (R13166, EC 1.2.4.-). Catalysed by 2-oxoadipate dehydrogenase E1 component: 126976125. Then: 4-Carboxy-1-hydroxybutyryl-ThPP + Enzyme N6-(lipoyl)lysine <=> [Dihydrolipoyllysine-residue succinyltransferase] S-glutaryldihydrolipoyllysine + Thiamin diphosphate (R13167, EC 1.2.4.-). Catalysed by 2-oxoadipate dehydrogenase E1 component: 126976125.
Step 6: [Dihydrolipoyllysine-residue succinyltransferase] S-glutaryldihydrolipoyllysine => Glutaryl-CoA. Glutaryl-CoA + Enzyme N6-(dihydrolipoyl)lysine <=> CoA + [Dihydrolipoyllysine-residue succinyltransferase] S-glutaryldihydrolipoyllysine (R02571, EC 2.3.1.61). Catalysed by 2-oxoglutarate dehydrogenase E2 component (dihydrolipoamide succinyltransferase): 126966151, 126973395.
* Alternative to steps 5-6: 2-Oxoadipate <=> Glutaryl-CoA. 2-Oxoadipate + CoA + NAD+ <=> Glutaryl-CoA + CO2 + NADH + H+ (R01933, EC 1.2.1.-). Catalysed by dihydrolipoyl dehydrogenase: DLDH; 2-oxoglutarate dehydrogenase E2 component (dihydrolipoamide succinyltransferase): 126966151, 126973395; 2-oxoadipate dehydrogenase E1 component: 126976125.
Step 7: New starting compound: Enzyme N6-(dihydrolipoyl)lysine <=> Enzyme N6-(lipoyl)lysine. Reaction R07618 (DLDH), as in step 6 of reaction sequence 5.
Step 8: From the product of step 6: Glutaryl-CoA <=> Crotonoyl-CoA. Glutaryl-CoA + Electron-transferring flavoprotein <=> Crotonoyl-CoA + Reduced electron-transferring flavoprotein + CO2 (R02488, EC 1.3.8.6). Catalysed by glutaryl-CoA dehydrogenase: 126977405.
Step 9: Crotonoyl-CoA <=> (S)-3-Hydroxybutanoyl-CoA. Reaction R03026 (Echs1, Mtpalpha), as in step 26 of reaction sequence 2.
Step 10: (S)-3-Hydroxybutanoyl-CoA <=> Acetoacetyl-CoA. Reaction R01975 (3HCD, 126965319), as in step 27 of reaction sequence 2.

Reaction sequence 10
Step 1: L-Leucine <=> 4-Methyl-2-oxopentanoate. L-Leucine + 2-Oxoglutarate <=> 4-Methyl-2-oxopentanoate + L-Glutamate (R01090, EC 2.6.1.42). Catalysed by branched-chain amino acid aminotransferase: Bcat (126973701).
Step 2: 4-Methyl-2-oxopentanoate + Enzyme N6-(lipoyl)lysine => [Dihydrolipoyllysine-residue (2-methylpropanoyl)transferase] S-(3-methylbutanoyl)dihydrolipoyllysine. 4-Methyl-2-oxopentanoate + Thiamin diphosphate <=> 3-Methyl-1-hydroxybutyl-ThPP + CO2 (R07601, EC 1.2.4.4). Catalysed by 2-oxoisovalerate dehydrogenase E1 component subunit alpha: BckdhA (126974952); 2-oxoisovalerate dehydrogenase E1 component subunit beta: BckdhB (126975726). Then: 3-Methyl-1-hydroxybutyl-ThPP + Enzyme N6-(lipoyl)lysine <=> [Dihydrolipoyllysine-residue (2-methylpropanoyl)transferase] S-(3-methylbutanoyl)dihydrolipoyllysine + Thiamin diphosphate (R07602, EC 1.2.4.4). Catalysed by 2-oxoisovalerate dehydrogenase E1 component subunit alpha: BckdhA; 2-oxoisovalerate dehydrogenase E1 component subunit beta: BckdhB.
Step 3: [Dihydrolipoyllysine-residue (2-methylpropanoyl)transferase] S-(3-methylbutanoyl)dihydrolipoyllysine <=> 3-Methylbutanoyl-CoA + Enzyme N6-(dihydrolipoyl)lysine. 3-Methylbutanoyl-CoA + Enzyme N6-(dihydrolipoyl)lysine <=> CoA + [Dihydrolipoyllysine-residue (2-methylpropanoyl)transferase] S-(3-methylbutanoyl)dihydrolipoyllysine (R04097, EC 2.3.1.168). Catalysed by 2-oxoisovalerate dehydrogenase E2 component (dihydrolipoyl transacylase): Dbct (126977561).
Step 4: Enzyme N6-(dihydrolipoyl)lysine <=> Enzyme N6-(lipoyl)lysine. Reaction R07618 (DLDH), as in step 6 of reaction sequence 5.
Step 5: From the product of step 3: 3-Methylbutanoyl-CoA <=> 3-Methylcrotonyl-CoA. 3-Methylbutanoyl-CoA + FAD <=> 3-Methylcrotonyl-CoA + FADH2 (R04095, EC 1.3.8.4, 1.3.8.7). Catalysed by acyl-CoA dehydrogenase: Mcad; isovaleryl-CoA dehydrogenase: Ivd (126977409).
Step 6: 3-Methylcrotonyl-CoA <=> 3-Methylglutaconyl-CoA. ATP + 3-Methylcrotonyl-CoA + HCO3- <=> ADP + Orthophosphate + 3-Methylglutaconyl-CoA (R04138, EC 6.4.1.4). Catalysed by 3-methylcrotonyl-CoA carboxylase alpha subunit: Mccc1 (126971200); 3-methylcrotonyl-CoA carboxylase beta subunit: Mccc2 (126977947).
Step 7: 3-Methylglutaconyl-CoA <=> (S)-3-Hydroxy-3-methylglutaryl-CoA. (S)-3-Hydroxy-3-methylglutaryl-CoA <=> 3-Methylglutaconyl-CoA + H2O (R02085, EC 4.2.1.18). Catalysed by methylglutaconyl-CoA hydratase: 126969646.
Step 8: (S)-3-Hydroxy-3-methylglutaryl-CoA <=> Acetoacetate. (S)-3-Hydroxy-3-methylglutaryl-CoA <=> Acetyl-CoA + Acetoacetate (R01360, EC 4.1.3.4). Catalysed by hydroxymethylglutaryl-CoA lyase: Hmgc (126969392).

Reaction sequence 11
Step 1: Oxaloacetate <=> Phosphoenolpyruvate. GTP + Oxaloacetate <=> GDP + Phosphoenolpyruvate + CO2 (R00431, EC 4.1.1.32). Catalysed by phosphoenolpyruvate carboxykinase (GTP): 126969979. Alternatively: ITP + Oxaloacetate <=> IDP + Phosphoenolpyruvate + CO2 (R00726, EC 4.1.1.32). Catalysed by phosphoenolpyruvate carboxykinase (GTP): 126969979.
Step 2: Phosphoenolpyruvate <=> 2-Phospho-D-glycerate. Reaction R00658 (Eno, 126978771), as in step 9 of reaction sequence 7.
Step 3: 2-Phospho-D-glycerate <=> 3-Phospho-D-glycerate. Reaction R01518 (Pglym), as in step 8 of reaction sequence 7.
Step 4: 3-Phospho-D-glycerate <=> 3-Phospho-D-glyceroyl phosphate. Reaction R01512 (Pgk), as in step 7 of reaction sequence 7.
Step 5: 3-Phospho-D-glyceroyl phosphate <=> D-Glyceraldehyde 3-phosphate. Reaction R01061 (126965992), as in step 6 of reaction sequence 7.
Step 6: D-Glyceraldehyde 3-phosphate <=> Glycerone phosphate. Reaction R01015 (Tpi), as in step 5 of reaction sequence 7.
Step 7: Glycerone phosphate + D-Glyceraldehyde 3-phosphate <=> D-Fructose 1,6-bisphosphate. Reaction R01068 (126967380, 126967382), as in step 4 of reaction sequence 7.
Step 8: D-Fructose 1,6-bisphosphate <=> D-Fructose 6-phosphate. D-Fructose 1,6-bisphosphate + H2O <=> D-Fructose 6-phosphate + Orthophosphate (R00762, EC 3.1.3.11). Catalysed by fructose-1,6-bisphosphatase I: fbp (126968824).

Reaction sequence 12
Step 1: UDP-glucose <=> UDP-glucuronate. UDP-glucose + H2O + 2 NAD+ <=> UDP-glucuronate + 2 NADH + 2 H+ (R00286, EC 1.1.1.22). Catalysed by UDPglucose 6-dehydrogenase: sgl (126973321).
Step 2: UDP-glucuronate <=> beta-D-Glucuronoside. UDP-glucuronate + ROH <=> UDP + beta-D-Glucuronoside (R01383, EC 2.4.1.17). Catalysed by glucuronosyltransferase: 126966267, UGT47A1 (126967447), 126967982, 126967986, 126967988, 126968127, Ugt2 (126972539), 126973320, 126973390, 126973391, 126973408, 126973565, 126973881, UGT44A1 (126974090), 126974091, 126974092, UGT42A1 (126974093), 126974094, 126975449, 126975612, 126975618, 126976366, 126976367, 126977393, 126977394, 126977837, 126978685, 126978692, 126978699, 126978705, 126978711, 126978725, 126978739, 126978749, 126978782, 126978791, 126978799, 126978830, 126978916, 126979013, 126979349, 126979350.
Step 3: beta-D-Glucuronoside <=> D-Glucuronate. H2O + beta-D-Glucuronoside <=> D-Glucuronate + Alcohol (R01478, EC 3.2.1.31). Catalysed by beta-glucuronidase: 126975938.
Step 4: D-Glucuronate <=> L-Gulonate. L-Gulonate + NADP+ <=> D-Glucuronate + NADPH + H+ (R01481, EC 1.1.1.2). Catalysed by alcohol dehydrogenase (NADP+): 126967451, 126967452.
Step 5: L-Gulonate <=> 3-Dehydro-L-gulonate. L-Gulonate + NAD+ <=> 3-Dehydro-L-gulonate + NADH + H+ (R02640, EC 1.1.1.45). Catalysed by L-gulonate 3-dehydrogenase: Had1 (126968223).
Step 6: 3-Dehydro-L-gulonate <=> L-Xylulose. 3-Dehydro-L-gulonate <=> L-Xylulose + CO2 (R01905, EC 4.1.1.34). Catalysed by dehydro-L-gulonate decarboxylase: 126964697.
Step 7: L-Xylulose <=> Xylitol. Xylitol + NADP+ <=> L-Xylulose + NADPH + H+ (R01904, EC 1.1.1.10). Catalysed by L-xylulose reductase: 126969832, 126969833, 126969834.
Step 8: Xylitol <=> D-Xylulose. Xylitol + NAD+ <=> D-Xylulose + NADH + H+ (R01896, EC 1.1.1.14). Catalysed by L-iditol 2-dehydrogenase: 126975510, 126975515.
Step 9: D-Xylulose <=> D-Xylulose 5-phosphate. ATP + D-Xylulose <=> ADP + D-Xylulose 5-phosphate (R01639, EC 2.7.1.17). Catalysed by xylulokinase: 126974387.

Reaction sequence 13
Step 1: AMP <=> IMP. AMP + H2O <=> IMP + Ammonia (R00181, EC 3.5.4.6). Catalysed by AMP deaminase: 126964789.
Step 2: IMP <=> Inosine. IMP + H2O <=> Inosine + Orthophosphate (R01126, EC 3.1.3.5). Catalysed by 5'-nucleotidase: 126970982, Nt5b (126975305).
Step 3: From the substrate of step 1: AMP <=> Adenosine. AMP + H2O <=> Adenosine + Orthophosphate (R00183, EC 3.1.3.5). Catalysed by 5'-nucleotidase: 126970982, Nt5b.
Step 4: Adenosine <=> Inosine. Adenosine + H2O <=> Inosine + Ammonia (R01560, EC 3.5.4.4). Catalysed by adenosine deaminase CECR1: 126975749, 126975750, 126975773.
Step 5: Inosine <=> Hypoxanthine. Inosine + Orthophosphate <=> Hypoxanthine + alpha-D-Ribose 1-phosphate (R01863, EC 2.4.2.1). Catalysed by purine-nucleoside phosphorylase: 126970172.
Step 6: Hypoxanthine <=> Xanthine. Hypoxanthine + NAD+ + H2O <=> Xanthine + NADH + H+ (R01768, EC 1.17.1.4). Catalysed by xanthine dehydrogenase/oxidase: 126964485, 126964729, ry (126965358), Xdh2 (126965359), 126974254, 126974257, 126980172. Alternatively: Hypoxanthine + Oxygen + H2O <=> Xanthine + Hydrogen peroxide (R01769, EC 1.17.3.2). Catalysed by xanthine dehydrogenase/oxidase: 126964485, 126964729, ry, Xdh2, 126974254, 126974257, 126980172.
Step 7: Xanthine <=> Urate. Xanthine + NAD+ + H2O <=> Urate + NADH + H+ (R02103, EC 1.17.1.4). Catalysed by xanthine dehydrogenase/oxidase: 126964485, 126964729, ry, Xdh2, 126974254, 126974257, 126980172. Alternatively: Xanthine + H2O + Oxygen <=> Urate + Hydrogen peroxide (R02107, EC 1.17.3.2). Catalysed by xanthine dehydrogenase/oxidase: 126964485, 126964729, ry, Xdh2, 126974254, 126974257, 126980172.

Reaction sequence 14
Step 1: ADP <=> dADP. dADP + Thioredoxin disulfide + H2O <=> Thioredoxin + ADP (R02017, EC 1.17.4.1). Catalysed by ribonucleoside-diphosphate reductase subunit M1: RnrL (126971571); ribonucleoside-diphosphate reductase subunit M2: RnrS (126976379).
Step 2: dADP <=> dATP. ATP + dADP <=> ADP + dATP (R01137, EC 2.7.4.6). Catalysed by nucleoside-diphosphate kinase: 126965335, awd (126965755), 126976813, nmdyn-D7 (126976814).
Step 3: New starting compound: GDP <=> dGDP. dGDP + Thioredoxin disulfide + H2O <=> GDP + Thioredoxin (R02019, EC 1.17.4.1). Catalysed by ribonucleoside-diphosphate reductase subunit M1: RnrL; ribonucleoside-diphosphate reductase subunit M2: RnrS.
Step 4: dGDP <=> dGTP. ATP + dGDP <=> ADP + dGTP (R01857, EC 2.7.4.6). Catalysed by nucleoside-diphosphate kinase: 126965335, awd, 126976813, nmdyn-D7.
Step 5: New starting compound: CDP <=> dCDP. dCDP + Thioredoxin disulfide + H2O <=> Thioredoxin + CDP (R02024, EC 1.17.4.1). Catalysed by ribonucleoside-diphosphate reductase subunit M1: RnrL; ribonucleoside-diphosphate reductase subunit M2: RnrS.
Step 6: dCDP <=> dCTP. ATP + dCDP <=> ADP + dCTP (R02326, EC 2.7.4.6). Catalysed by nucleoside-diphosphate kinase: 126965335, awd, 126976813, nmdyn-D7.
Step 7: New starting compound: UDP <=> dUDP. dUDP + Thioredoxin disulfide + H2O <=> Thioredoxin + UDP (R02018, EC 1.17.4.1). Catalysed by ribonucleoside-diphosphate reductase subunit M1: RnrL; ribonucleoside-diphosphate reductase subunit M2: RnrS.
Step 8: dUDP <=> dUTP. ATP + dUDP <=> ADP + dUTP (R02331, EC 2.7.4.6). Catalysed by nucleoside-diphosphate kinase: 126965335, awd, 126976813, nmdyn-D7.

Reaction sequence 15
Step 1: (6Z,9Z,12Z,15Z,18Z,21Z)-Tetracosahexaenoyl-CoA => (2E,6Z,9Z,12Z,15Z,18Z,21Z)-Tetracosaheptaenoyl-CoA. (6Z,9Z,12Z,15Z,18Z,21Z)-Tetracosahexaenoyl-CoA + Oxygen <=> (2E,6Z,9Z,12Z,15Z,18Z,21Z)-Tetracosaheptaenoyl-CoA + Hydrogen peroxide (R07934, EC 1.3.3.6). Catalysed by acyl-CoA oxidase: Acox3, 126974926, 126976387, ACOX1, 126976389, 126976390.
Step 2: (2E,6Z,9Z,12Z,15Z,18Z,21Z)-Tetracosaheptaenoyl-CoA => (3R,6Z,9Z,12Z,15Z,18Z,21Z)-3-Hydroxytetracosahexaenoyl-CoA. (3R,6Z,9Z,12Z,15Z,18Z,21Z)-3-Hydroxytetracosahexaenoyl-CoA <=> (2E,6Z,9Z,12Z,15Z,18Z,21Z)-Tetracosaheptaenoyl-CoA + H2O (R07935, EC 4.2.1.119). Catalysed by (3R)-3-hydroxyacyl-CoA dehydrogenase / 3a,7a,12a-trihydroxy-5b-cholest-24-enoyl-CoA hydratase / enoyl-CoA hydratase 2: 126971929.
Step 3: (3R,6Z,9Z,12Z,15Z,18Z,21Z)-3-Hydroxytetracosahexaenoyl-CoA => (6Z,9Z,12Z,15Z,18Z,21Z)-3-Oxotetracosahexaenoyl-CoA. (3R,6Z,9Z,12Z,15Z,18Z,21Z)-3-Hydroxytetracosahexaenoyl-CoA + NAD+ <=> (6Z,9Z,12Z,15Z,18Z,21Z)-3-Oxotetracosahexaenoyl-CoA + NADH + H+ (R07936, EC 1.1.1.-). Catalysed by (3R)-3-hydroxyacyl-CoA dehydrogenase / 3a,7a,12a-trihydroxy-5b-cholest-24-enoyl-CoA hydratase / enoyl-CoA hydratase 2: 126971929.
Step 4: (6Z,9Z,12Z,15Z,18Z,21Z)-3-Oxotetracosahexaenoyl-CoA => (4Z,7Z,10Z,13Z,16Z,19Z)-Docosahexaenoyl-CoA. (4Z,7Z,10Z,13Z,16Z,19Z)-Docosahexaenoyl-CoA + Acetyl-CoA <=> CoA + (6Z,9Z,12Z,15Z,18Z,21Z)-3-Oxotetracosahexaenoyl-CoA (R07937, EC 2.3.1.176). Catalysed by sterol carrier protein 2: ScpX (126973874).
Step 5: New starting compound: (6Z,9Z,12Z,15Z,18Z)-Tetracosapentaenoyl-CoA => (2E,6Z,9Z,12Z,15Z,18Z)-Tetracosahexaenoyl-CoA. (6Z,9Z,12Z,15Z,18Z)-Tetracosapentaenoyl-CoA + Oxygen <=> (2E,6Z,9Z,12Z,15Z,18Z)-Tetracosahexaenoyl-CoA + Hydrogen peroxide (R07950, EC 1.3.3.6). Catalysed by acyl-CoA oxidase: Acox3, 126974926, 126976387, ACOX1, 126976389, 126976390.
Step 6: (2E,6Z,9Z,12Z,15Z,18Z)-Tetracosahexaenoyl-CoA => (3R,6Z,9Z,12Z,15Z,18Z)-3-Hydroxytetracosapentaenoyl-CoA. (3R,6Z,9Z,12Z,15Z,18Z)-3-Hydroxytetracosapentaenoyl-CoA <=> (2E,6Z,9Z,12Z,15Z,18Z)-Tetracosahexaenoyl-CoA + H2O (R07951, EC 4.2.1.119). Catalysed by (3R)-3-hydroxyacyl-CoA dehydrogenase / 3a,7a,12a-trihydroxy-5b-cholest-24-enoyl-CoA hydratase / enoyl-CoA hydratase 2: 126971929.
Step 7: (3R,6Z,9Z,12Z,15Z,18Z)-3-Hydroxytetracosapentaenoyl-CoA => (6Z,9Z,12Z,15Z,18Z)-3-Oxotetracosapentaenoyl-CoA. (3R,6Z,9Z,12Z,15Z,18Z)-3-Hydroxytetracosapentaenoyl-CoA + NAD+ <=> (6Z,9Z,12Z,15Z,18Z)-3-Oxotetracosapentaenoyl-CoA + NADH + H+ (R07952, EC 1.1.1.-). Catalysed by (3R)-3-hydroxyacyl-CoA dehydrogenase / 3a,7a,12a-trihydroxy-5b-cholest-24-enoyl-CoA hydratase / enoyl-CoA hydratase 2: 126971929.
Step 8: (6Z,9Z,12Z,15Z,18Z)-3-Oxotetracosapentaenoyl-CoA => (4Z,7Z,10Z,13Z,16Z)-Docosapentaenoyl-CoA. (4Z,7Z,10Z,13Z,16Z)-Docosapentaenoyl-CoA + Acetyl-CoA <=> CoA + (6Z,9Z,12Z,15Z,18Z)-3-Oxotetracosapentaenoyl-CoA (R07953, EC 2.3.1.176). Catalysed by sterol carrier protein 2: ScpX.

Reaction sequence 16
Step 1: Glycine <=> 5-Aminolevulinate. Succinyl-CoA + Glycine <=> 5-Aminolevulinate + CoA + CO2 (R00830, EC 2.3.1.37). Catalysed by 5-aminolevulinate synthase: Alas (126975722).
Step 2: 5-Aminolevulinate <=> Porphobilinogen. 2 5-Aminolevulinate <=> Porphobilinogen + 2 H2O (R00036, EC 4.2.1.24). Catalysed by porphobilinogen synthase: 126964547.
Step 3: Porphobilinogen <=> Hydroxymethylbilane. 4 Porphobilinogen + H2O <=> Hydroxymethylbilane + 4 Ammonia (R00084, EC 2.5.1.61). Catalysed by hydroxymethylbilane synthase: l(3)02640 (126976115).
Step 4: Hydroxymethylbilane <=> Uroporphyrinogen III. Hydroxymethylbilane <=> Uroporphyrinogen III + H2O (R03165, EC 4.2.1.75). Catalysed by uroporphyrinogen-III synthase: Uros1 (126977901).
Step 5: Uroporphyrinogen III <=> Coproporphyrinogen III. Uroporphyrinogen III <=> Coproporphyrinogen III + 4 CO2 (R03197, EC 4.1.1.37). Catalysed by uroporphyrinogen decarboxylase: Urod (126969775).
Step 6: Coproporphyrinogen III <=> Protoporphyrinogen IX. Coproporphyrinogen III + Oxygen <=> Protoporphyrinogen IX + 2 CO2 + 2 H2O (R03220, EC 1.3.3.3). Catalysed by coproporphyrinogen III oxidase: Coprox (126974954).
Step 7: Protoporphyrinogen IX <=> Protoporphyrin. Protoporphyrinogen IX + 3 Oxygen <=> Protoporphyrin + 3 Hydrogen peroxide (R03222, EC 1.3.3.4). Catalysed by protoporphyrinogen/coproporphyrinogen III oxidase: Ppox (126976690).
Step 8: Protoporphyrin <=> Heme. Protoporphyrin + Fe2+ <=> Heme + 2 H+ (R00310, EC 4.98.1.1). Catalysed by protoporphyrin/coproporphyrin ferrochelatase: FeCH (126973519).

Reaction sequence 17 (genes listed for only part of it)
Step 1: 4-Hydroxybenzoate + all-trans-Polyprenyl diphosphate <=> 4-Hydroxy-3-polyprenylbenzoate. all-trans-Polyprenyl diphosphate + 4-Hydroxybenzoate <=> 4-Hydroxy-3-polyprenylbenzoate + Diphosphate (R05000, EC 2.5.1.39). Catalysed by 4-hydroxybenzoate polyprenyltransferase: Coq2 (126975367).
Step 2: 4-Hydroxy-3-polyprenylbenzoate <=> 3,4-Dihydroxy-5-polyprenylbenzoate. 4-Hydroxy-3-polyprenylbenzoate + 2 Reduced [2Fe-2S] ferredoxin + Oxygen + 2 H+ <=> 3,4-Dihydroxy-5-polyprenylbenzoate + 2 Oxidized [2Fe-2S] ferredoxin + H2O (R08770, EC 1.14.15.45). Catalysed by 4-hydroxy-3-polyprenylbenzoate 5-hydroxylase / 2-methoxy-6-polyprenylphenol 4-hydroxylase: Coq6 (126972416).
Step 3: 3,4-Dihydroxy-5-polyprenylbenzoate <=> 3-Methoxy-4-hydroxy-5-polyprenylbenzoate. 3,4-Dihydroxy-5-polyprenylbenzoate + S-Adenosyl-L-methionine <=> 3-Methoxy-4-hydroxy-5-polyprenylbenzoate + S-Adenosyl-L-homocysteine (R08771, EC 2.1.1.114). Catalysed by polyprenyldihydroxybenzoate methyltransferase / 3-demethylubiquinol 3-O-methyltransferase: 126975353, 126975354.
Step 4: 3-Methoxy-4-hydroxy-5-polyprenylbenzoate <=> 2-Polyprenyl-6-methoxyphenol. 3-Methoxy-4-hydroxy-5-polyprenylbenzoate <=> 2-Polyprenyl-6-methoxyphenol + CO2 (R08772, EC 4.1.1.130). Catalysed by 4-hydroxy-3-methoxy-5-polyprenylbenzoate decarboxylase: Coq4 (126965733).
Step 5: 2-Polyprenyl-6-methoxyphenol <=> 2-Methoxy-6-all-trans-polyprenyl-1,4-benzoquinol. 2-Polyprenyl-6-methoxyphenol + 2 Reduced [2Fe-2S] ferredoxin + Oxygen + 2 H+ <=> 2-Methoxy-6-all-trans-polyprenyl-1,4-benzoquinol + 2 Oxidized [2Fe-2S] ferredoxin + H2O (R13426, EC 1.14.15.46). Catalysed by 4-hydroxy-3-polyprenylbenzoate 5-hydroxylase / 2-methoxy-6-polyprenylphenol 4-hydroxylase: Coq6.
Step 6: 2-Methoxy-6-all-trans-polyprenyl-1,4-benzoquinol <=> 5-Methoxy-2-methyl-3-(all-trans-polyprenyl)benzene-1,4-diol. S-Adenosyl-L-methionine + 2-Methoxy-6-all-trans-polyprenyl-1,4-benzoquinol <=> S-Adenosyl-L-homocysteine + 5-Methoxy-2-methyl-3-(all-trans-polyprenyl)benzene-1,4-diol (R09737, EC 2.1.1.201). Catalysed by 2-methoxy-6-polyprenyl-1,4-benzoquinol methylase: Coq5 (126975774).
Step 7: 5-Methoxy-2-methyl-3-(all-trans-polyprenyl)benzene-1,4-diol => 2-Polyprenyl-3-methyl-6-methoxy-1,4-benzoquinone. Reaction R13456. No gene is listed for this step.
Step 8: 2-Polyprenyl-3-methyl-6-methoxy-1,4-benzoquinone <=> 2-Polyprenyl-3-methyl-5-hydroxy-6-methoxy-1,4-benzoquinone. 2-Polyprenyl-3-methyl-6-methoxy-1,4-benzoquinone + NADH + Oxygen <=> 2-Polyprenyl-3-methyl-5-hydroxy-6-methoxy-1,4-benzoquinone + NAD+ + H2O (R13408, EC 1.14.13.253). Catalysed by 3-demethoxyubiquinone 3-hydroxylase (NADH): Coq7 (126968751).
Step 9: 2-Polyprenyl-3-methyl-5-hydroxy-6-methoxy-1,4-benzoquinone <=> Ubiquinone. 2-Polyprenyl-3-methyl-5-hydroxy-6-methoxy-1,4-benzoquinone + S-Adenosyl-L-methionine <=> Ubiquinone + S-Adenosyl-L-homocysteine (R08781, EC 2.1.1.64). Catalysed by polyprenyldihydroxybenzoate methyltransferase / 3-demethylubiquinol 3-O-methyltransferase: 126975353, 126975354.

Reaction sequence 18
Step 1: Propanoyl-CoA <=> Propenoyl-CoA. Electron-transferring flavoprotein + Propanoyl-CoA <=> Reduced electron-transferring flavoprotein + Propenoyl-CoA (R04432, EC 1.3.8.1). Catalysed by butyryl-CoA dehydrogenase: Arc42. Alternatively: Propanoyl-CoA + Oxygen <=> Propenoyl-CoA + Hydrogen peroxide (R12356, EC 1.3.3.6). Catalysed by acyl-CoA oxidase: Acox3, 126974926, 126976387, ACOX1, 126976389, 126976390.
Step 2: Propenoyl-CoA <=> 3-Hydroxypropionyl-CoA. 3-Hydroxypropionyl-CoA <=> Propenoyl-CoA + H2O (R03045, EC 4.2.1.17). Catalysed by enoyl-CoA hydratase: Echs1; enoyl-CoA hydratase / long-chain 3-hydroxyacyl-CoA dehydrogenase: Mtpalpha.
Step 3: 3-Hydroxypropionyl-CoA <=> 3-Hydroxypropanoate. 3-Hydroxypropanoate + CoA <=> 3-Hydroxypropionyl-CoA + H2O (R03158, EC 3.1.2.4). Catalysed by 3-hydroxyisobutyryl-CoA hydrolase: Hibch (126976697).
Step 4: 3-Hydroxypropanoate <=> 3-Oxopropanoate. 3-Hydroxypropanoate + NAD+ <=> 3-Oxopropanoate + NADH + H+ (R01608, EC 1.1.1.59). Catalysed by 3-hydroxyisobutyrate/3-hydroxypropionate dehydrogenase: hibadh (126979164).
Step 5: 3-Oxopropanoate <=> Acetyl-CoA. 3-Oxopropanoate + CoA + NAD+ <=> Acetyl-CoA + CO2 + NADH + H+ (R00705, EC 1.2.1.18, 1.2.1.27). Catalysed by malonate-semialdehyde dehydrogenase (acetylating) / methylmalonate-semialdehyde dehydrogenase: 126968064. Alternatively: 3-Oxopropanoate + CoA + NADP+ <=> Acetyl-CoA + CO2 + NADPH + H+ (R00706, EC 1.2.1.18). Catalysed by malonate-semialdehyde dehydrogenase (acetylating) / methylmalonate-semialdehyde dehydrogenase: 126968064.

Reaction sequence 19
Step 1: Acetyl-CoA <=> Acetoacetyl-CoA. Reaction R00238 (Acat1, 126975872, 126972088, yip2, 126972091, Mtpbeta), as in step 28 of reaction sequence 2.
Step 2: Acetoacetyl-CoA + Acetyl-CoA <=> (S)-3-Hydroxy-3-methylglutaryl-CoA. (S)-3-Hydroxy-3-methylglutaryl-CoA + CoA <=> Acetyl-CoA + H2O + Acetoacetyl-CoA (R01978, EC 2.3.3.10). Catalysed by hydroxymethylglutaryl-CoA synthase: Hmg-s (126977966).
Step 3: (S)-3-Hydroxy-3-methylglutaryl-CoA <=> (R)-Mevalonate. (R)-Mevalonate + CoA + 2 NADP+ <=> (S)-3-Hydroxy-3-methylglutaryl-CoA + 2 NADPH + 2 H+ (R02082, EC 1.1.1.34). Catalysed by hydroxymethylglutaryl-CoA reductase (NADPH): Hmgcr (126975379).
Step 4: (R)-Mevalonate <=> (R)-5-Phosphomevalonate. ATP + (R)-Mevalonate <=> ADP + (R)-5-Phosphomevalonate (R02245, EC 2.7.1.36). Catalysed by mevalonate kinase: 126967778.
Step 5: (R)-5-Phosphomevalonate <=> (R)-5-Diphosphomevalonate. ATP + (R)-5-Phosphomevalonate <=> ADP + (R)-5-Diphosphomevalonate (R03245, EC 2.7.4.2). Catalysed by phosphomevalonate kinase: Mpk (126973091).

This pathway is Metabolic pathways - Leptidea sinapis (Wood White).
KEGG pathway lsin01100
